One subsystem of Path2Models BMID000000141407, a genome-scale metabolic model of Nitrosomonas europaea (strain ATCC 19718 / NBRC 14298): 3 reactions and 4 genes.
The model assigns no subsystems; reactions are grouped by the KEGG pathway of their KEGG reaction, so a group may be only a fragment of its pathway. Arrows are two-way because the pipeline did not curate directions.

1. Aromatic alcohol:NAD+ oxidoreductase, EC 1.1.1.1, 1.1.1.245, 1.1.1.90
   H(+) + NADH(2-) + benzaldehyde <=> benzyl alcohol + NAD(+)  (intracellular)
   Genes: NE0742 or MetaCyc_GJNO_762_MONOMER

2. 4-cresol:acceptor oxidoreductase (methyl-hydroxylating), EC 1.17.99.1
   4 reduced ferredoxin + 4-hydroxybenzaldehyde <=> 4 oxidized ferredoxin + H2O + 4-methylphenol  (intracellular)
   Genes: NE0741

3. Toluene,NADPH:oxogen oxidoreductase (3-hydroxylating), EC 1.14.13.-
   H2O + 3-phenylphenol + NADP(+) <=> H(+) + dioxygen + NADPH + toluene  (intracellular)
   Genes: NE0215

Genes: NE0742, MetaCyc_GJNO_762_MONOMER, NE0741, NE0215

Subsystem: Toluene degradation